One carbon pool by folate in Ligilactobacillus salivarius
Subsystem of Lactobacillus salivarius strain KLW006 (Tjmoutinho/Lactobacillus), a genome-scale metabolic model of Ligilactobacillus salivarius. It holds 10 reactions and 6 genes.
The model file names no subsystems; reactions are grouped by the subsystem or pathway that their identifiers have in BiGG, VMH, KEGG or MetaCyc, so a group may be only a fragment of its pathway.

1. 5,10-methylenetetrahydrofolate:NADP+ oxidoreductase, EC 1.5.1.5
   NADP + 5-10-Methylenetetrahydrofolate <-> NADPH + 5-10-Methenyltetrahydrofolate  (cytosol)
   Genes: 1624__SBML_DOT`SBML_DOT__peg_._1470 and 1624__SBML_DOT`SBML_DOT__peg_._1470

2. 5,10-Methenyltetrahydrofolate 5-hydrolase(decyclizing), EC 3.5.4.9
   H2O + 5-10-Methenyltetrahydrofolate <-> H+ + 10-Formyltetrahydrofolate  (cytosol)
   Genes: 1624__SBML_DOT`SBML_DOT__peg_._1638 or (1624__SBML_DOT`SBML_DOT__peg_._1470 and 1624__SBML_DOT`SBML_DOT__peg_._1470)

3. Formate:tetrahydrofolate ligase (ADP-forming), EC 6.3.4.3
   ATP + Formate + Tetrahydrofolate <-> ADP + Phosphate + 10-Formyltetrahydrofolate  (cytosol)
   Genes: 1624__SBML_DOT`SBML_DOT__peg_._1638

4. rxn03005, EC 2.1.2.2
   2 H+ + Tetrahydrofolate + N-Formyl-GAR <-> H2O + 5-10-Methenyltetrahydrofolate + GAR  (cytosol)
   Genes: 1624__SBML_DOT`SBML_DOT__peg_._875

5. S-Aminomethyldihydrolipoylprotein:(6S)-tetrahydrofolate aminomethyltransferase (ammonia-forming), EC 2.1.2.10
   H2O + 5-10-Methenyltetrahydrofolate <-> H+ + 5-Formyltetrahydrofolate  (cytosol)
   Genes: 1624__SBML_DOT`SBML_DOT__peg_._875

6. 5-Formyltetrahydrofolate:L-glutamate N-formiminotransferase, EC 2.1.2.5
   L-Glutamate + 5-Formyltetrahydrofolate <-> H+ + Tetrahydrofolate + N-Formyl-L-glutamate  (cytosol)
   Genes: 1624__SBML_DOT`SBML_DOT__peg_._931

7. 5,6,7,8-Tetrahydrofolate:NADP+ oxidoreductase, EC 1.5.1.3
   NADP + Tetrahydrofolate <-> NADPH + H+ + Dihydrofolate  (cytosol)
   Genes: 1624__SBML_DOT`SBML_DOT__peg_._835

8. Dihydrofolate:NADP+ oxidoreductase, EC 1.5.1.3
   NADP + Dihydrofolate <-> NADPH + H+ + Folate  (cytosol)
   Genes: 1624__SBML_DOT`SBML_DOT__peg_._835

9. 5-Formyltetrahydrofolate cyclo-ligase (ADP-forming), EC 6.3.3.2
   ATP + 5-Formyltetrahydrofolate -> ADP + Phosphate + 5-10-Methenyltetrahydrofolate  (cytosol)
   Genes: 1624__SBML_DOT`SBML_DOT__peg_._1455

10. 5-methyltetrahydrofolate:NAD+ oxidoreductase, EC 1.5.1.20
   NADH + H+ + 5-10-Methylenetetrahydrofolate -> NAD + 5-Methyltetrahydrofolate  (cytosol)